Water-water cycle in an organism or community that the file does not name (part 108 of 206)
Subsystem of Model Exported from COBRA Toolbox (emilpaulitz/PCM), a genome-scale metabolic model of an organism or community that the file does not name. It holds 4779 reactions and 70 genes.

2496. photosystem II, EC 1.10.3.9
   2 H2O, water [chloroplast] + 4 H+, proton [chloroplast] + 4 Photon [chloroplast] + 2 Plastoquinone-9 [chloroplast] + 0.00847227 prot_G00024 [chloroplast] + 0.00585607 prot_G00137 [chloroplast] + 0.00852701 prot_G00232 [chloroplast] + 0.0043989 prot_G00284 [chloroplast] + 0.00411388 prot_G00503 [chloroplast] + 0.00354605 prot_G00579 [chloroplast] + 0.0105973 prot_G00800 [chloroplast] + 0.00334461 prot_G00816 [chloroplast] + 0.00721216 prot_G01079 [chloroplast] + 0.0162694 prot_G01576 [chloroplast] + 0.0266649 prot_G01696 [chloroplast] + 0.0118793 prot_G01706 [chloroplast] + 0.0033811 prot_G01722 [chloroplast] + 0.0144323 prot_P56761 [chloroplast] + 0.00342562 prot_P56779 [chloroplast] + 0.00150243 prot_P56781 [chloroplast] + 0.0025454 prot_P56782 [chloroplast] + 0.00239724 prot_P56790 [chloroplast] + 0.00163125 prot_P60129 [chloroplast] + 0.00139477 prot_P61839 [chloroplast] + 0.00161446 prot_P62095 [chloroplast] + 0.00152104 prot_P62100 [chloroplast] + 0.00138054 prot_P62109 [chloroplast] + 0.00172321 prot_P62113 [chloroplast] => O2, oxygen [chloroplast] + 4 H+, proton [thylakoidLumen] + 2 Plastoquinol-9 [chloroplast]
   Genes: ATTanz_1_CG10190 and ATTanz_1_CG10590 and ATTanz_1_CG10730 and ATTanz_1_CG11460 and ATTanz_1_1G15490 and ATTanz_1_1G42390 and ATTanz_1_1G59910 and ATTanz_1_1G70640 and ATTanz_1_2G14190 and ATTanz_1_2G29960 and ATTanz_1_3G30260 and ATTanz_1_3G46540 and ATTanz_1_4G28350 and AtCg00070 and AtCg00080 and AtCg00220 and AtCg00270 and AtCg00300 and AtCg00550 and AtCg00560 and AtCg00570 and AtCg00580 and AtCg00690 and AtCg00700

2497. photosystem II, EC 1.10.3.9
   2 H2O, water [chloroplast] + 4 H+, proton [chloroplast] + 4 Photon [chloroplast] + 2 Plastoquinone-9 [chloroplast] + 0.00847227 prot_G00024 [chloroplast] + 0.00585607 prot_G00137 [chloroplast] + 0.00852701 prot_G00232 [chloroplast] + 0.0043989 prot_G00284 [chloroplast] + 0.00411388 prot_G00503 [chloroplast] + 0.00354605 prot_G00579 [chloroplast] + 0.0105973 prot_G00800 [chloroplast] + 0.00334461 prot_G00816 [chloroplast] + 0.00721216 prot_G01079 [chloroplast] + 0.0033811 prot_G01636 [chloroplast] + 0.0266649 prot_G01698 [chloroplast] + 0.0118793 prot_G01726 [chloroplast] + 0.0167511 prot_G01767 [chloroplast] + 0.0144323 prot_P56761 [chloroplast] + 0.00342562 prot_P56779 [chloroplast] + 0.00150243 prot_P56781 [chloroplast] + 0.0025454 prot_P56782 [chloroplast] + 0.00239724 prot_P56790 [chloroplast] + 0.00163125 prot_P60129 [chloroplast] + 0.00139477 prot_P61839 [chloroplast] + 0.00161446 prot_P62095 [chloroplast] + 0.00152104 prot_P62100 [chloroplast] + 0.00138054 prot_P62109 [chloroplast] + 0.00172321 prot_P62113 [chloroplast] => O2, oxygen [chloroplast] + 4 H+, proton [thylakoidLumen] + 2 Plastoquinol-9 [chloroplast]
   Genes: ATTanz_1_CG10040 and ATTanz_1_CG10540 and ATTanz_1_CG11040 and ATTanz_1_CG11350 and ATTanz_1_1G15490 and ATTanz_1_1G42390 and ATTanz_1_1G59910 and ATTanz_1_1G70640 and ATTanz_1_2G14190 and ATTanz_1_2G29960 and ATTanz_1_3G30260 and ATTanz_1_3G46540 and ATTanz_1_4G28350 and AtCg00070 and AtCg00080 and AtCg00220 and AtCg00270 and AtCg00300 and AtCg00550 and AtCg00560 and AtCg00570 and AtCg00580 and AtCg00690 and AtCg00700

2498. photosystem II, EC 1.10.3.9
   2 H2O, water [chloroplast] + 4 H+, proton [chloroplast] + 4 Photon [chloroplast] + 2 Plastoquinone-9 [chloroplast] + 0.00847227 prot_G00024 [chloroplast] + 0.00585607 prot_G00137 [chloroplast] + 0.00852701 prot_G00232 [chloroplast] + 0.0043989 prot_G00284 [chloroplast] + 0.00411388 prot_G00503 [chloroplast] + 0.00354605 prot_G00579 [chloroplast] + 0.0105973 prot_G00800 [chloroplast] + 0.00334461 prot_G00816 [chloroplast] + 0.00721216 prot_G01079 [chloroplast] + 0.0170967 prot_G01601 [chloroplast] + 0.0266649 prot_G01698 [chloroplast] + 0.0118793 prot_G01726 [chloroplast] + 0.0033811 prot_G01765 [chloroplast] + 0.0144323 prot_P56761 [chloroplast] + 0.00342562 prot_P56779 [chloroplast] + 0.00150243 prot_P56781 [chloroplast] + 0.0025454 prot_P56782 [chloroplast] + 0.00239724 prot_P56790 [chloroplast] + 0.00163125 prot_P60129 [chloroplast] + 0.00139477 prot_P61839 [chloroplast] + 0.00161446 prot_P62095 [chloroplast] + 0.00152104 prot_P62100 [chloroplast] + 0.00138054 prot_P62109 [chloroplast] + 0.00172321 prot_P62113 [chloroplast] => O2, oxygen [chloroplast] + 4 H+, proton [thylakoidLumen] + 2 Plastoquinol-9 [chloroplast]
   Genes: ATTanz_1_CG10040 and ATTanz_1_CG10540 and ATTanz_1_CG11030 and ATTanz_1_CG11360 and ATTanz_1_1G15490 and ATTanz_1_1G42390 and ATTanz_1_1G59910 and ATTanz_1_1G70640 and ATTanz_1_2G14190 and ATTanz_1_2G29960 and ATTanz_1_3G30260 and ATTanz_1_3G46540 and ATTanz_1_4G28350 and AtCg00070 and AtCg00080 and AtCg00220 and AtCg00270 and AtCg00300 and AtCg00550 and AtCg00560 and AtCg00570 and AtCg00580 and AtCg00690 and AtCg00700

2499. photosystem II, EC 1.10.3.9
   2 H2O, water [chloroplast] + 4 H+, proton [chloroplast] + 4 Photon [chloroplast] + 2 Plastoquinone-9 [chloroplast] + 0.00847227 prot_G00024 [chloroplast] + 0.00585607 prot_G00137 [chloroplast] + 0.00852701 prot_G00232 [chloroplast] + 0.0043989 prot_G00284 [chloroplast] + 0.00411388 prot_G00503 [chloroplast] + 0.00354605 prot_G00579 [chloroplast] + 0.0105973 prot_G00800 [chloroplast] + 0.00334461 prot_G00816 [chloroplast] + 0.00721216 prot_G01079 [chloroplast] + 0.0033811 prot_G01568 [chloroplast] + 0.0266649 prot_G01698 [chloroplast] + 0.0118793 prot_G01726 [chloroplast] + 0.0170967 prot_G01731 [chloroplast] + 0.0144323 prot_P56761 [chloroplast] + 0.00342562 prot_P56779 [chloroplast] + 0.00150243 prot_P56781 [chloroplast] + 0.0025454 prot_P56782 [chloroplast] + 0.00239724 prot_P56790 [chloroplast] + 0.00163125 prot_P60129 [chloroplast] + 0.00139477 prot_P61839 [chloroplast] + 0.00161446 prot_P62095 [chloroplast] + 0.00152104 prot_P62100 [chloroplast] + 0.00138054 prot_P62109 [chloroplast] + 0.00172321 prot_P62113 [chloroplast] => O2, oxygen [chloroplast] + 4 H+, proton [thylakoidLumen] + 2 Plastoquinol-9 [chloroplast]
   Genes: ATTanz_1_CG10040 and ATTanz_1_CG10540 and ATTanz_1_CG10940 and ATTanz_1_CG11450 and ATTanz_1_1G15490 and ATTanz_1_1G42390 and ATTanz_1_1G59910 and ATTanz_1_1G70640 and ATTanz_1_2G14190 and ATTanz_1_2G29960 and ATTanz_1_3G30260 and ATTanz_1_3G46540 and ATTanz_1_4G28350 and AtCg00070 and AtCg00080 and AtCg00220 and AtCg00270 and AtCg00300 and AtCg00550 and AtCg00560 and AtCg00570 and AtCg00580 and AtCg00690 and AtCg00700

2500. photosystem II, EC 1.10.3.9
   2 H2O, water [chloroplast] + 4 H+, proton [chloroplast] + 4 Photon [chloroplast] + 2 Plastoquinone-9 [chloroplast] + 0.00847227 prot_G00024 [chloroplast] + 0.00585607 prot_G00137 [chloroplast] + 0.00852701 prot_G00232 [chloroplast] + 0.0043989 prot_G00284 [chloroplast] + 0.00411388 prot_G00503 [chloroplast] + 0.00354605 prot_G00579 [chloroplast] + 0.0105973 prot_G00800 [chloroplast] + 0.00334461 prot_G00816 [chloroplast] + 0.00721216 prot_G01079 [chloroplast] + 0.0170967 prot_G01639 [chloroplast] + 0.0266649 prot_G01698 [chloroplast] + 0.0033811 prot_G01722 [chloroplast] + 0.0118793 prot_G01726 [chloroplast] + 0.0144323 prot_P56761 [chloroplast] + 0.00342562 prot_P56779 [chloroplast] + 0.00150243 prot_P56781 [chloroplast] + 0.0025454 prot_P56782 [chloroplast] + 0.00239724 prot_P56790 [chloroplast] + 0.00163125 prot_P60129 [chloroplast] + 0.00139477 prot_P61839 [chloroplast] + 0.00161446 prot_P62095 [chloroplast] + 0.00152104 prot_P62100 [chloroplast] + 0.00138054 prot_P62109 [chloroplast] + 0.00172321 prot_P62113 [chloroplast] => O2, oxygen [chloroplast] + 4 H+, proton [thylakoidLumen] + 2 Plastoquinol-9 [chloroplast]
   Genes: ATTanz_1_CG10040 and ATTanz_1_CG10540 and ATTanz_1_CG10930 and ATTanz_1_CG11460 and ATTanz_1_1G15490 and ATTanz_1_1G42390 and ATTanz_1_1G59910 and ATTanz_1_1G70640 and ATTanz_1_2G14190 and ATTanz_1_2G29960 and ATTanz_1_3G30260 and ATTanz_1_3G46540 and ATTanz_1_4G28350 and AtCg00070 and AtCg00080 and AtCg00220 and AtCg00270 and AtCg00300 and AtCg00550 and AtCg00560 and AtCg00570 and AtCg00580 and AtCg00690 and AtCg00700

2501. photosystem II, EC 1.10.3.9
   2 H2O, water [chloroplast] + 4 H+, proton [chloroplast] + 4 Photon [chloroplast] + 2 Plastoquinone-9 [chloroplast] + 0.00847227 prot_G00024 [chloroplast] + 0.00585607 prot_G00137 [chloroplast] + 0.00852701 prot_G00232 [chloroplast] + 0.0043989 prot_G00284 [chloroplast] + 0.00411388 prot_G00503 [chloroplast] + 0.00354605 prot_G00579 [chloroplast] + 0.00334461 prot_G00816 [chloroplast] + 0.00721216 prot_G01079 [chloroplast] + 0.0106338 prot_G01365 [chloroplast] + 0.0118793 prot_G01589 [chloroplast] + 0.0033811 prot_G01664 [chloroplast] + 0.0266649 prot_G01696 [chloroplast] + 0.0167511 prot_G01767 [chloroplast] + 0.0144323 prot_P56761 [chloroplast] + 0.00342562 prot_P56779 [chloroplast] + 0.00150243 prot_P56781 [chloroplast] + 0.0025454 prot_P56782 [chloroplast] + 0.00239724 prot_P56790 [chloroplast] + 0.00163125 prot_P60129 [chloroplast] + 0.00139477 prot_P61839 [chloroplast] + 0.00161446 prot_P62095 [chloroplast] + 0.00152104 prot_P62100 [chloroplast] + 0.00138054 prot_P62109 [chloroplast] + 0.00172321 prot_P62113 [chloroplast] => O2, oxygen [chloroplast] + 4 H+, proton [thylakoidLumen] + 2 Plastoquinol-9 [chloroplast]
   Genes: ATTanz_1_CG10300 and ATTanz_1_CG10590 and ATTanz_1_CG11260 and ATTanz_1_CG11350 and ATTanz_1_1G15490 and ATTanz_1_1G42390 and ATTanz_1_1G59910 and ATTanz_1_1G70640 and ATTanz_1_2G14190 and ATTanz_1_2G29960 and ATTanz_1_3G30260 and ATTanz_1_4G28350 and ATTanz_1_5G66040 and AtCg00070 and AtCg00080 and AtCg00220 and AtCg00270 and AtCg00300 and AtCg00550 and AtCg00560 and AtCg00570 and AtCg00580 and AtCg00690 and AtCg00700

2502. photosystem II, EC 1.10.3.9
   2 H2O, water [chloroplast] + 4 H+, proton [chloroplast] + 4 Photon [chloroplast] + 2 Plastoquinone-9 [chloroplast] + 0.00847227 prot_G00024 [chloroplast] + 0.00585607 prot_G00137 [chloroplast] + 0.00852701 prot_G00232 [chloroplast] + 0.0043989 prot_G00284 [chloroplast] + 0.00411388 prot_G00503 [chloroplast] + 0.00354605 prot_G00579 [chloroplast] + 0.0105973 prot_G00800 [chloroplast] + 0.00334461 prot_G00816 [chloroplast] + 0.00721216 prot_G01079 [chloroplast] + 0.0170967 prot_G01639 [chloroplast] + 0.0033811 prot_G01684 [chloroplast] + 0.0118793 prot_G01726 [chloroplast] + 0.014829 prot_G01779 [chloroplast] + 0.0144323 prot_P56761 [chloroplast] + 0.00342562 prot_P56779 [chloroplast] + 0.00150243 prot_P56781 [chloroplast] + 0.0025454 prot_P56782 [chloroplast] + 0.00239724 prot_P56790 [chloroplast] + 0.00163125 prot_P60129 [chloroplast] + 0.00139477 prot_P61839 [chloroplast] + 0.00161446 prot_P62095 [chloroplast] + 0.00152104 prot_P62100 [chloroplast] + 0.00138054 prot_P62109 [chloroplast] + 0.00172321 prot_P62113 [chloroplast] => O2, oxygen [chloroplast] + 4 H+, proton [thylakoidLumen] + 2 Plastoquinol-9 [chloroplast]
   Genes: ATTanz_1_CG10040 and ATTanz_1_CG10430 and ATTanz_1_CG10930 and ATTanz_1_CG11570 and ATTanz_1_1G15490 and ATTanz_1_1G42390 and ATTanz_1_1G59910 and ATTanz_1_1G70640 and ATTanz_1_2G14190 and ATTanz_1_2G29960 and ATTanz_1_3G30260 and ATTanz_1_3G46540 and ATTanz_1_4G28350 and AtCg00070 and AtCg00080 and AtCg00220 and AtCg00270 and AtCg00300 and AtCg00550 and AtCg00560 and AtCg00570 and AtCg00580 and AtCg00690 and AtCg00700

2503. photosystem II, EC 1.10.3.9
   2 H2O, water [chloroplast] + 4 H+, proton [chloroplast] + 4 Photon [chloroplast] + 2 Plastoquinone-9 [chloroplast] + 0.00847227 prot_G00024 [chloroplast] + 0.00585607 prot_G00137 [chloroplast] + 0.00852701 prot_G00232 [chloroplast] + 0.0043989 prot_G00284 [chloroplast] + 0.00411388 prot_G00503 [chloroplast] + 0.00354605 prot_G00579 [chloroplast] + 0.0105973 prot_G00800 [chloroplast] + 0.00334461 prot_G00816 [chloroplast] + 0.00721216 prot_G01079 [chloroplast] + 0.0118793 prot_G01589 [chloroplast] + 0.0170967 prot_G01601 [chloroplast] + 0.0033811 prot_G01636 [chloroplast] + 0.0266649 prot_G01696 [chloroplast] + 0.0144323 prot_P56761 [chloroplast] + 0.00342562 prot_P56779 [chloroplast] + 0.00150243 prot_P56781 [chloroplast] + 0.0025454 prot_P56782 [chloroplast] + 0.00239724 prot_P56790 [chloroplast] + 0.00163125 prot_P60129 [chloroplast] + 0.00139477 prot_P61839 [chloroplast] + 0.00161446 prot_P62095 [chloroplast] + 0.00152104 prot_P62100 [chloroplast] + 0.00138054 prot_P62109 [chloroplast] + 0.00172321 prot_P62113 [chloroplast] => O2, oxygen [chloroplast] + 4 H+, proton [thylakoidLumen] + 2 Plastoquinol-9 [chloroplast]
   Genes: ATTanz_1_CG10300 and ATTanz_1_CG10590 and ATTanz_1_CG11030 and ATTanz_1_CG11040 and ATTanz_1_1G15490 and ATTanz_1_1G42390 and ATTanz_1_1G59910 and ATTanz_1_1G70640 and ATTanz_1_2G14190 and ATTanz_1_2G29960 and ATTanz_1_3G30260 and ATTanz_1_3G46540 and ATTanz_1_4G28350 and AtCg00070 and AtCg00080 and AtCg00220 and AtCg00270 and AtCg00300 and AtCg00550 and AtCg00560 and AtCg00570 and AtCg00580 and AtCg00690 and AtCg00700

2504. photosystem II, EC 1.10.3.9
   2 H2O, water [chloroplast] + 4 H+, proton [chloroplast] + 4 Photon [chloroplast] + 2 Plastoquinone-9 [chloroplast] + 0.00847227 prot_G00024 [chloroplast] + 0.00585607 prot_G00137 [chloroplast] + 0.00852701 prot_G00232 [chloroplast] + 0.0043989 prot_G00284 [chloroplast] + 0.00411388 prot_G00503 [chloroplast] + 0.00354605 prot_G00579 [chloroplast] + 0.0105973 prot_G00800 [chloroplast] + 0.00334461 prot_G00816 [chloroplast] + 0.00721216 prot_G01079 [chloroplast] + 0.0118793 prot_G01575 [chloroplast] + 0.0266649 prot_G01698 [chloroplast] + 0.0170967 prot_G01717 [chloroplast] + 0.0033811 prot_G01740 [chloroplast] + 0.0144323 prot_P56761 [chloroplast] + 0.00342562 prot_P56779 [chloroplast] + 0.00150243 prot_P56781 [chloroplast] + 0.0025454 prot_P56782 [chloroplast] + 0.00239724 prot_P56790 [chloroplast] + 0.00163125 prot_P60129 [chloroplast] + 0.00139477 prot_P61839 [chloroplast] + 0.00161446 prot_P62095 [chloroplast] + 0.00152104 prot_P62100 [chloroplast] + 0.00138054 prot_P62109 [chloroplast] + 0.00172321 prot_P62113 [chloroplast] => O2, oxygen [chloroplast] + 4 H+, proton [thylakoidLumen] + 2 Plastoquinol-9 [chloroplast]
   Genes: ATTanz_1_CG10110 and ATTanz_1_CG10540 and ATTanz_1_CG11150 and ATTanz_1_CG11160 and ATTanz_1_1G15490 and ATTanz_1_1G42390 and ATTanz_1_1G59910 and ATTanz_1_1G70640 and ATTanz_1_2G14190 and ATTanz_1_2G29960 and ATTanz_1_3G30260 and ATTanz_1_3G46540 and ATTanz_1_4G28350 and AtCg00070 and AtCg00080 and AtCg00220 and AtCg00270 and AtCg00300 and AtCg00550 and AtCg00560 and AtCg00570 and AtCg00580 and AtCg00690 and AtCg00700

2505. photosystem II, EC 1.10.3.9
   2 H2O, water [chloroplast] + 4 H+, proton [chloroplast] + 4 Photon [chloroplast] + 2 Plastoquinone-9 [chloroplast] + 0.00847227 prot_G00024 [chloroplast] + 0.00585607 prot_G00137 [chloroplast] + 0.00852701 prot_G00232 [chloroplast] + 0.0043989 prot_G00284 [chloroplast] + 0.00411388 prot_G00503 [chloroplast] + 0.00354605 prot_G00579 [chloroplast] + 0.0105973 prot_G00800 [chloroplast] + 0.00334461 prot_G00816 [chloroplast] + 0.00721216 prot_G01079 [chloroplast] + 0.0033811 prot_G01636 [chloroplast] + 0.0118793 prot_G01726 [chloroplast] + 0.0170967 prot_G01731 [chloroplast] + 0.014829 prot_G01779 [chloroplast] + 0.0144323 prot_P56761 [chloroplast] + 0.00342562 prot_P56779 [chloroplast] + 0.00150243 prot_P56781 [chloroplast] + 0.0025454 prot_P56782 [chloroplast] + 0.00239724 prot_P56790 [chloroplast] + 0.00163125 prot_P60129 [chloroplast] + 0.00139477 prot_P61839 [chloroplast] + 0.00161446 prot_P62095 [chloroplast] + 0.00152104 prot_P62100 [chloroplast] + 0.00138054 prot_P62109 [chloroplast] + 0.00172321 prot_P62113 [chloroplast] => O2, oxygen [chloroplast] + 4 H+, proton [thylakoidLumen] + 2 Plastoquinol-9 [chloroplast]
   Genes: ATTanz_1_CG10040 and ATTanz_1_CG10430 and ATTanz_1_CG11040 and ATTanz_1_CG11450 and ATTanz_1_1G15490 and ATTanz_1_1G42390 and ATTanz_1_1G59910 and ATTanz_1_1G70640 and ATTanz_1_2G14190 and ATTanz_1_2G29960 and ATTanz_1_3G30260 and ATTanz_1_3G46540 and ATTanz_1_4G28350 and AtCg00070 and AtCg00080 and AtCg00220 and AtCg00270 and AtCg00300 and AtCg00550 and AtCg00560 and AtCg00570 and AtCg00580 and AtCg00690 and AtCg00700

2506. photosystem II, EC 1.10.3.9
   2 H2O, water [chloroplast] + 4 H+, proton [chloroplast] + 4 Photon [chloroplast] + 2 Plastoquinone-9 [chloroplast] + 0.00847227 prot_G00024 [chloroplast] + 0.00585607 prot_G00137 [chloroplast] + 0.00852701 prot_G00232 [chloroplast] + 0.0043989 prot_G00284 [chloroplast] + 0.00411388 prot_G00503 [chloroplast] + 0.00354605 prot_G00579 [chloroplast] + 0.0105973 prot_G00800 [chloroplast] + 0.00334461 prot_G00816 [chloroplast] + 0.00721216 prot_G01079 [chloroplast] + 0.0170967 prot_G01601 [chloroplast] + 0.0033811 prot_G01722 [chloroplast] + 0.0118793 prot_G01726 [chloroplast] + 0.014829 prot_G01779 [chloroplast] + 0.0144323 prot_P56761 [chloroplast] + 0.00342562 prot_P56779 [chloroplast] + 0.00150243 prot_P56781 [chloroplast] + 0.0025454 prot_P56782 [chloroplast] + 0.00239724 prot_P56790 [chloroplast] + 0.00163125 prot_P60129 [chloroplast] + 0.00139477 prot_P61839 [chloroplast] + 0.00161446 prot_P62095 [chloroplast] + 0.00152104 prot_P62100 [chloroplast] + 0.00138054 prot_P62109 [chloroplast] + 0.00172321 prot_P62113 [chloroplast] => O2, oxygen [chloroplast] + 4 H+, proton [thylakoidLumen] + 2 Plastoquinol-9 [chloroplast]
   Genes: ATTanz_1_CG10040 and ATTanz_1_CG10430 and ATTanz_1_CG11030 and ATTanz_1_CG11460 and ATTanz_1_1G15490 and ATTanz_1_1G42390 and ATTanz_1_1G59910 and ATTanz_1_1G70640 and ATTanz_1_2G14190 and ATTanz_1_2G29960 and ATTanz_1_3G30260 and ATTanz_1_3G46540 and ATTanz_1_4G28350 and AtCg00070 and AtCg00080 and AtCg00220 and AtCg00270 and AtCg00300 and AtCg00550 and AtCg00560 and AtCg00570 and AtCg00580 and AtCg00690 and AtCg00700

2507. photosystem II, EC 1.10.3.9
   2 H2O, water [chloroplast] + 4 H+, proton [chloroplast] + 4 Photon [chloroplast] + 2 Plastoquinone-9 [chloroplast] + 0.00847227 prot_G00024 [chloroplast] + 0.00585607 prot_G00137 [chloroplast] + 0.00852701 prot_G00232 [chloroplast] + 0.0043989 prot_G00284 [chloroplast] + 0.00411388 prot_G00503 [chloroplast] + 0.00354605 prot_G00579 [chloroplast] + 0.0105973 prot_G00800 [chloroplast] + 0.00334461 prot_G00816 [chloroplast] + 0.00721216 prot_G01079 [chloroplast] + 0.0033811 prot_G01568 [chloroplast] + 0.0106965 prot_G01588 [chloroplast] + 0.0266649 prot_G01619 [chloroplast] + 0.0170967 prot_G01717 [chloroplast] + 0.0144323 prot_P56761 [chloroplast] + 0.00342562 prot_P56779 [chloroplast] + 0.00150243 prot_P56781 [chloroplast] + 0.0025454 prot_P56782 [chloroplast] + 0.00239724 prot_P56790 [chloroplast] + 0.00163125 prot_P60129 [chloroplast] + 0.00139477 prot_P61839 [chloroplast] + 0.00161446 prot_P62095 [chloroplast] + 0.00152104 prot_P62100 [chloroplast] + 0.00138054 prot_P62109 [chloroplast] + 0.00172321 prot_P62113 [chloroplast] => O2, oxygen [chloroplast] + 4 H+, proton [thylakoidLumen] + 2 Plastoquinol-9 [chloroplast]
   Genes: ATTanz_1_CG10360 and ATTanz_1_CG10500 and ATTanz_1_CG10940 and ATTanz_1_CG11150 and ATTanz_1_1G15490 and ATTanz_1_1G42390 and ATTanz_1_1G59910 and ATTanz_1_1G70640 and ATTanz_1_2G14190 and ATTanz_1_2G29960 and ATTanz_1_3G30260 and ATTanz_1_3G46540 and ATTanz_1_4G28350 and AtCg00070 and AtCg00080 and AtCg00220 and AtCg00270 and AtCg00300 and AtCg00550 and AtCg00560 and AtCg00570 and AtCg00580 and AtCg00690 and AtCg00700

2508. photosystem II, EC 1.10.3.9
   2 H2O, water [chloroplast] + 4 H+, proton [chloroplast] + 4 Photon [chloroplast] + 2 Plastoquinone-9 [chloroplast] + 0.00847227 prot_G00024 [chloroplast] + 0.00585607 prot_G00137 [chloroplast] + 0.00852701 prot_G00232 [chloroplast] + 0.0043989 prot_G00284 [chloroplast] + 0.00411388 prot_G00503 [chloroplast] + 0.00354605 prot_G00579 [chloroplast] + 0.0105973 prot_G00800 [chloroplast] + 0.00334461 prot_G00816 [chloroplast] + 0.00721216 prot_G01079 [chloroplast] + 0.0106965 prot_G01588 [chloroplast] + 0.0266649 prot_G01619 [chloroplast] + 0.0170967 prot_G01639 [chloroplast] + 0.0033811 prot_G01740 [chloroplast] + 0.0144323 prot_P56761 [chloroplast] + 0.00342562 prot_P56779 [chloroplast] + 0.00150243 prot_P56781 [chloroplast] + 0.0025454 prot_P56782 [chloroplast] + 0.00239724 prot_P56790 [chloroplast] + 0.00163125 prot_P60129 [chloroplast] + 0.00139477 prot_P61839 [chloroplast] + 0.00161446 prot_P62095 [chloroplast] + 0.00152104 prot_P62100 [chloroplast] + 0.00138054 prot_P62109 [chloroplast] + 0.00172321 prot_P62113 [chloroplast] => O2, oxygen [chloroplast] + 4 H+, proton [thylakoidLumen] + 2 Plastoquinol-9 [chloroplast]
   Genes: ATTanz_1_CG10360 and ATTanz_1_CG10500 and ATTanz_1_CG10930 and ATTanz_1_CG11160 and ATTanz_1_1G15490 and ATTanz_1_1G42390 and ATTanz_1_1G59910 and ATTanz_1_1G70640 and ATTanz_1_2G14190 and ATTanz_1_2G29960 and ATTanz_1_3G30260 and ATTanz_1_3G46540 and ATTanz_1_4G28350 and AtCg00070 and AtCg00080 and AtCg00220 and AtCg00270 and AtCg00300 and AtCg00550 and AtCg00560 and AtCg00570 and AtCg00580 and AtCg00690 and AtCg00700

2509. photosystem II, EC 1.10.3.9
   2 H2O, water [chloroplast] + 4 H+, proton [chloroplast] + 4 Photon [chloroplast] + 2 Plastoquinone-9 [chloroplast] + 0.00847227 prot_G00024 [chloroplast] + 0.00585607 prot_G00137 [chloroplast] + 0.00852701 prot_G00232 [chloroplast] + 0.0043989 prot_G00284 [chloroplast] + 0.00411388 prot_G00503 [chloroplast] + 0.00354605 prot_G00579 [chloroplast] + 0.0105973 prot_G00800 [chloroplast] + 0.00334461 prot_G00816 [chloroplast] + 0.00721216 prot_G01079 [chloroplast] + 0.0162694 prot_G01576 [chloroplast] + 0.0106965 prot_G01588 [chloroplast] + 0.0266649 prot_G01619 [chloroplast] + 0.0033811 prot_G01765 [chloroplast] + 0.0144323 prot_P56761 [chloroplast] + 0.00342562 prot_P56779 [chloroplast] + 0.00150243 prot_P56781 [chloroplast] + 0.0025454 prot_P56782 [chloroplast] + 0.00239724 prot_P56790 [chloroplast] + 0.00163125 prot_P60129 [chloroplast] + 0.00139477 prot_P61839 [chloroplast] + 0.00161446 prot_P62095 [chloroplast] + 0.00152104 prot_P62100 [chloroplast] + 0.00138054 prot_P62109 [chloroplast] + 0.00172321 prot_P62113 [chloroplast] => O2, oxygen [chloroplast] + 4 H+, proton [thylakoidLumen] + 2 Plastoquinol-9 [chloroplast]
   Genes: ATTanz_1_CG10360 and ATTanz_1_CG10500 and ATTanz_1_CG10730 and ATTanz_1_CG11360 and ATTanz_1_1G15490 and ATTanz_1_1G42390 and ATTanz_1_1G59910 and ATTanz_1_1G70640 and ATTanz_1_2G14190 and ATTanz_1_2G29960 and ATTanz_1_3G30260 and ATTanz_1_3G46540 and ATTanz_1_4G28350 and AtCg00070 and AtCg00080 and AtCg00220 and AtCg00270 and AtCg00300 and AtCg00550 and AtCg00560 and AtCg00570 and AtCg00580 and AtCg00690 and AtCg00700

2510. photosystem II, EC 1.10.3.9
   2 H2O, water [chloroplast] + 4 H+, proton [chloroplast] + 4 Photon [chloroplast] + 2 Plastoquinone-9 [chloroplast] + 0.00847227 prot_G00024 [chloroplast] + 0.00585607 prot_G00137 [chloroplast] + 0.00852701 prot_G00232 [chloroplast] + 0.0043989 prot_G00284 [chloroplast] + 0.00411388 prot_G00503 [chloroplast] + 0.00354605 prot_G00579 [chloroplast] + 0.0105973 prot_G00800 [chloroplast] + 0.00334461 prot_G00816 [chloroplast] + 0.00721216 prot_G01079 [chloroplast] + 0.0118793 prot_G01575 [chloroplast] + 0.0162694 prot_G01576 [chloroplast] + 0.0033811 prot_G01684 [chloroplast] + 0.0266649 prot_G01698 [chloroplast] + 0.0144323 prot_P56761 [chloroplast] + 0.00342562 prot_P56779 [chloroplast] + 0.00150243 prot_P56781 [chloroplast] + 0.0025454 prot_P56782 [chloroplast] + 0.00239724 prot_P56790 [chloroplast] + 0.00163125 prot_P60129 [chloroplast] + 0.00139477 prot_P61839 [chloroplast] + 0.00161446 prot_P62095 [chloroplast] + 0.00152104 prot_P62100 [chloroplast] + 0.00138054 prot_P62109 [chloroplast] + 0.00172321 prot_P62113 [chloroplast] => O2, oxygen [chloroplast] + 4 H+, proton [thylakoidLumen] + 2 Plastoquinol-9 [chloroplast]
   Genes: ATTanz_1_CG10110 and ATTanz_1_CG10540 and ATTanz_1_CG10730 and ATTanz_1_CG11570 and ATTanz_1_1G15490 and ATTanz_1_1G42390 and ATTanz_1_1G59910 and ATTanz_1_1G70640 and ATTanz_1_2G14190 and ATTanz_1_2G29960 and ATTanz_1_3G30260 and ATTanz_1_3G46540 and ATTanz_1_4G28350 and AtCg00070 and AtCg00080 and AtCg00220 and AtCg00270 and AtCg00300 and AtCg00550 and AtCg00560 and AtCg00570 and AtCg00580 and AtCg00690 and AtCg00700

2511. photosystem II, EC 1.10.3.9
   2 H2O, water [chloroplast] + 4 H+, proton [chloroplast] + 4 Photon [chloroplast] + 2 Plastoquinone-9 [chloroplast] + 0.00847227 prot_G00024 [chloroplast] + 0.00585607 prot_G00137 [chloroplast] + 0.00852701 prot_G00232 [chloroplast] + 0.0043989 prot_G00284 [chloroplast] + 0.00411388 prot_G00503 [chloroplast] + 0.00354605 prot_G00579 [chloroplast] + 0.0105973 prot_G00800 [chloroplast] + 0.00334461 prot_G00816 [chloroplast] + 0.00721216 prot_G01079 [chloroplast] + 0.0118793 prot_G01575 [chloroplast] + 0.0170967 prot_G01673 [chloroplast] + 0.0033811 prot_G01740 [chloroplast] + 0.014829 prot_G01779 [chloroplast] + 0.0144323 prot_P56761 [chloroplast] + 0.00342562 prot_P56779 [chloroplast] + 0.00150243 prot_P56781 [chloroplast] + 0.0025454 prot_P56782 [chloroplast] + 0.00239724 prot_P56790 [chloroplast] + 0.00163125 prot_P60129 [chloroplast] + 0.00139477 prot_P61839 [chloroplast] + 0.00161446 prot_P62095 [chloroplast] + 0.00152104 prot_P62100 [chloroplast] + 0.00138054 prot_P62109 [chloroplast] + 0.00172321 prot_P62113 [chloroplast] => O2, oxygen [chloroplast] + 4 H+, proton [thylakoidLumen] + 2 Plastoquinol-9 [chloroplast]
   Genes: ATTanz_1_CG10110 and ATTanz_1_CG10430 and ATTanz_1_CG11160 and ATTanz_1_CG11250 and ATTanz_1_1G15490 and ATTanz_1_1G42390 and ATTanz_1_1G59910 and ATTanz_1_1G70640 and ATTanz_1_2G14190 and ATTanz_1_2G29960 and ATTanz_1_3G30260 and ATTanz_1_3G46540 and ATTanz_1_4G28350 and AtCg00070 and AtCg00080 and AtCg00220 and AtCg00270 and AtCg00300 and AtCg00550 and AtCg00560 and AtCg00570 and AtCg00580 and AtCg00690 and AtCg00700

2512. photosystem II, EC 1.10.3.9
   2 H2O, water [chloroplast] + 4 H+, proton [chloroplast] + 4 Photon [chloroplast] + 2 Plastoquinone-9 [chloroplast] + 0.00847227 prot_G00024 [chloroplast] + 0.00585607 prot_G00137 [chloroplast] + 0.00852701 prot_G00232 [chloroplast] + 0.0043989 prot_G00284 [chloroplast] + 0.00411388 prot_G00503 [chloroplast] + 0.00354605 prot_G00579 [chloroplast] + 0.00334461 prot_G00816 [chloroplast] + 0.00721216 prot_G01079 [chloroplast] + 0.0106338 prot_G01365 [chloroplast] + 0.0266649 prot_G01619 [chloroplast] + 0.0033811 prot_G01684 [chloroplast] + 0.0170967 prot_G01717 [chloroplast] + 0.0118793 prot_G01761 [chloroplast] + 0.0144323 prot_P56761 [chloroplast] + 0.00342562 prot_P56779 [chloroplast] + 0.00150243 prot_P56781 [chloroplast] + 0.0025454 prot_P56782 [chloroplast] + 0.00239724 prot_P56790 [chloroplast] + 0.00163125 prot_P60129 [chloroplast] + 0.00139477 prot_P61839 [chloroplast] + 0.00161446 prot_P62095 [chloroplast] + 0.00152104 prot_P62100 [chloroplast] + 0.00138054 prot_P62109 [chloroplast] + 0.00172321 prot_P62113 [chloroplast] => O2, oxygen [chloroplast] + 4 H+, proton [thylakoidLumen] + 2 Plastoquinol-9 [chloroplast]
   Genes: ATTanz_1_CG10500 and ATTanz_1_CG11150 and ATTanz_1_CG11570 and ATTanz_1_CG12230 and ATTanz_1_1G15490 and ATTanz_1_1G42390 and ATTanz_1_1G59910 and ATTanz_1_1G70640 and ATTanz_1_2G14190 and ATTanz_1_2G29960 and ATTanz_1_3G30260 and ATTanz_1_4G28350 and ATTanz_1_5G66040 and AtCg00070 and AtCg00080 and AtCg00220 and AtCg00270 and AtCg00300 and AtCg00550 and AtCg00560 and AtCg00570 and AtCg00580 and AtCg00690 and AtCg00700

2513. photosystem II, EC 1.10.3.9
   2 H2O, water [chloroplast] + 4 H+, proton [chloroplast] + 4 Photon [chloroplast] + 2 Plastoquinone-9 [chloroplast] + 0.00847227 prot_G00024 [chloroplast] + 0.00585607 prot_G00137 [chloroplast] + 0.00852701 prot_G00232 [chloroplast] + 0.0043989 prot_G00284 [chloroplast] + 0.00411388 prot_G00503 [chloroplast] + 0.00354605 prot_G00579 [chloroplast] + 0.00334461 prot_G00816 [chloroplast] + 0.00721216 prot_G01079 [chloroplast] + 0.0106338 prot_G01365 [chloroplast] + 0.0118793 prot_G01589 [chloroplast] + 0.0170967 prot_G01673 [chloroplast] + 0.0266649 prot_G01696 [chloroplast] + 0.0033811 prot_G01765 [chloroplast] + 0.0144323 prot_P56761 [chloroplast] + 0.00342562 prot_P56779 [chloroplast] + 0.00150243 prot_P56781 [chloroplast] + 0.0025454 prot_P56782 [chloroplast] + 0.00239724 prot_P56790 [chloroplast] + 0.00163125 prot_P60129 [chloroplast] + 0.00139477 prot_P61839 [chloroplast] + 0.00161446 prot_P62095 [chloroplast] + 0.00152104 prot_P62100 [chloroplast] + 0.00138054 prot_P62109 [chloroplast] + 0.00172321 prot_P62113 [chloroplast] => O2, oxygen [chloroplast] + 4 H+, proton [thylakoidLumen] + 2 Plastoquinol-9 [chloroplast]
   Genes: ATTanz_1_CG10300 and ATTanz_1_CG10590 and ATTanz_1_CG11250 and ATTanz_1_CG11360 and ATTanz_1_1G15490 and ATTanz_1_1G42390 and ATTanz_1_1G59910 and ATTanz_1_1G70640 and ATTanz_1_2G14190 and ATTanz_1_2G29960 and ATTanz_1_3G30260 and ATTanz_1_4G28350 and ATTanz_1_5G66040 and AtCg00070 and AtCg00080 and AtCg00220 and AtCg00270 and AtCg00300 and AtCg00550 and AtCg00560 and AtCg00570 and AtCg00580 and AtCg00690 and AtCg00700

2514. photosystem II, EC 1.10.3.9
   2 H2O, water [chloroplast] + 4 H+, proton [chloroplast] + 4 Photon [chloroplast] + 2 Plastoquinone-9 [chloroplast] + 0.00847227 prot_G00024 [chloroplast] + 0.00585607 prot_G00137 [chloroplast] + 0.00852701 prot_G00232 [chloroplast] + 0.0043989 prot_G00284 [chloroplast] + 0.00411388 prot_G00503 [chloroplast] + 0.00354605 prot_G00579 [chloroplast] + 0.0105973 prot_G00800 [chloroplast] + 0.00334461 prot_G00816 [chloroplast] + 0.00721216 prot_G01079 [chloroplast] + 0.0118793 prot_G01575 [chloroplast] + 0.0033811 prot_G01664 [chloroplast] + 0.0170967 prot_G01717 [chloroplast] + 0.014829 prot_G01779 [chloroplast] + 0.0144323 prot_P56761 [chloroplast] + 0.00342562 prot_P56779 [chloroplast] + 0.00150243 prot_P56781 [chloroplast] + 0.0025454 prot_P56782 [chloroplast] + 0.00239724 prot_P56790 [chloroplast] + 0.00163125 prot_P60129 [chloroplast] + 0.00139477 prot_P61839 [chloroplast] + 0.00161446 prot_P62095 [chloroplast] + 0.00152104 prot_P62100 [chloroplast] + 0.00138054 prot_P62109 [chloroplast] + 0.00172321 prot_P62113 [chloroplast] => O2, oxygen [chloroplast] + 4 H+, proton [thylakoidLumen] + 2 Plastoquinol-9 [chloroplast]
   Genes: ATTanz_1_CG10110 and ATTanz_1_CG10430 and ATTanz_1_CG11150 and ATTanz_1_CG11260 and ATTanz_1_1G15490 and ATTanz_1_1G42390 and ATTanz_1_1G59910 and ATTanz_1_1G70640 and ATTanz_1_2G14190 and ATTanz_1_2G29960 and ATTanz_1_3G30260 and ATTanz_1_3G46540 and ATTanz_1_4G28350 and AtCg00070 and AtCg00080 and AtCg00220 and AtCg00270 and AtCg00300 and AtCg00550 and AtCg00560 and AtCg00570 and AtCg00580 and AtCg00690 and AtCg00700

2515. photosystem II, EC 1.10.3.9
   2 H2O, water [chloroplast] + 4 H+, proton [chloroplast] + 4 Photon [chloroplast] + 2 Plastoquinone-9 [chloroplast] + 0.00847227 prot_G00024 [chloroplast] + 0.00585607 prot_G00137 [chloroplast] + 0.00852701 prot_G00232 [chloroplast] + 0.0043989 prot_G00284 [chloroplast] + 0.00411388 prot_G00503 [chloroplast] + 0.00354605 prot_G00579 [chloroplast] + 0.0105973 prot_G00800 [chloroplast] + 0.00334461 prot_G00816 [chloroplast] + 0.00721216 prot_G01079 [chloroplast] + 0.0266649 prot_G01619 [chloroplast] + 0.0170967 prot_G01673 [chloroplast] + 0.0118793 prot_G01726 [chloroplast] + 0.0033811 prot_G01740 [chloroplast] + 0.0144323 prot_P56761 [chloroplast] + 0.00342562 prot_P56779 [chloroplast] + 0.00150243 prot_P56781 [chloroplast] + 0.0025454 prot_P56782 [chloroplast] + 0.00239724 prot_P56790 [chloroplast] + 0.00163125 prot_P60129 [chloroplast] + 0.00139477 prot_P61839 [chloroplast] + 0.00161446 prot_P62095 [chloroplast] + 0.00152104 prot_P62100 [chloroplast] + 0.00138054 prot_P62109 [chloroplast] + 0.00172321 prot_P62113 [chloroplast] => O2, oxygen [chloroplast] + 4 H+, proton [thylakoidLumen] + 2 Plastoquinol-9 [chloroplast]
   Genes: ATTanz_1_CG10040 and ATTanz_1_CG10500 and ATTanz_1_CG11160 and ATTanz_1_CG11250 and ATTanz_1_1G15490 and ATTanz_1_1G42390 and ATTanz_1_1G59910 and ATTanz_1_1G70640 and ATTanz_1_2G14190 and ATTanz_1_2G29960 and ATTanz_1_3G30260 and ATTanz_1_3G46540 and ATTanz_1_4G28350 and AtCg00070 and AtCg00080 and AtCg00220 and AtCg00270 and AtCg00300 and AtCg00550 and AtCg00560 and AtCg00570 and AtCg00580 and AtCg00690 and AtCg00700

2516. photosystem II, EC 1.10.3.9
   2 H2O, water [chloroplast] + 4 H+, proton [chloroplast] + 4 Photon [chloroplast] + 2 Plastoquinone-9 [chloroplast] + 0.00847227 prot_G00024 [chloroplast] + 0.00585607 prot_G00137 [chloroplast] + 0.00852701 prot_G00232 [chloroplast] + 0.0043989 prot_G00284 [chloroplast] + 0.00411388 prot_G00503 [chloroplast] + 0.00354605 prot_G00579 [chloroplast] + 0.0105973 prot_G00800 [chloroplast] + 0.00334461 prot_G00816 [chloroplast] + 0.00721216 prot_G01079 [chloroplast] + 0.0266649 prot_G01619 [chloroplast] + 0.0033811 prot_G01664 [chloroplast] + 0.0170967 prot_G01717 [chloroplast] + 0.0118793 prot_G01726 [chloroplast] + 0.0144323 prot_P56761 [chloroplast] + 0.00342562 prot_P56779 [chloroplast] + 0.00150243 prot_P56781 [chloroplast] + 0.0025454 prot_P56782 [chloroplast] + 0.00239724 prot_P56790 [chloroplast] + 0.00163125 prot_P60129 [chloroplast] + 0.00139477 prot_P61839 [chloroplast] + 0.00161446 prot_P62095 [chloroplast] + 0.00152104 prot_P62100 [chloroplast] + 0.00138054 prot_P62109 [chloroplast] + 0.00172321 prot_P62113 [chloroplast] => O2, oxygen [chloroplast] + 4 H+, proton [thylakoidLumen] + 2 Plastoquinol-9 [chloroplast]
   Genes: ATTanz_1_CG10040 and ATTanz_1_CG10500 and ATTanz_1_CG11150 and ATTanz_1_CG11260 and ATTanz_1_1G15490 and ATTanz_1_1G42390 and ATTanz_1_1G59910 and ATTanz_1_1G70640 and ATTanz_1_2G14190 and ATTanz_1_2G29960 and ATTanz_1_3G30260 and ATTanz_1_3G46540 and ATTanz_1_4G28350 and AtCg00070 and AtCg00080 and AtCg00220 and AtCg00270 and AtCg00300 and AtCg00550 and AtCg00560 and AtCg00570 and AtCg00580 and AtCg00690 and AtCg00700

2517. photosystem II, EC 1.10.3.9
   2 H2O, water [chloroplast] + 4 H+, proton [chloroplast] + 4 Photon [chloroplast] + 2 Plastoquinone-9 [chloroplast] + 0.00847227 prot_G00024 [chloroplast] + 0.00585607 prot_G00137 [chloroplast] + 0.00852701 prot_G00232 [chloroplast] + 0.0043989 prot_G00284 [chloroplast] + 0.00411388 prot_G00503 [chloroplast] + 0.00354605 prot_G00579 [chloroplast] + 0.0105973 prot_G00800 [chloroplast] + 0.00334461 prot_G00816 [chloroplast] + 0.00721216 prot_G01079 [chloroplast] + 0.0162694 prot_G01576 [chloroplast] + 0.0106965 prot_G01588 [chloroplast] + 0.0033811 prot_G01664 [chloroplast] + 0.0266649 prot_G01696 [chloroplast] + 0.0144323 prot_P56761 [chloroplast] + 0.00342562 prot_P56779 [chloroplast] + 0.00150243 prot_P56781 [chloroplast] + 0.0025454 prot_P56782 [chloroplast] + 0.00239724 prot_P56790 [chloroplast] + 0.00163125 prot_P60129 [chloroplast] + 0.00139477 prot_P61839 [chloroplast] + 0.00161446 prot_P62095 [chloroplast] + 0.00152104 prot_P62100 [chloroplast] + 0.00138054 prot_P62109 [chloroplast] + 0.00172321 prot_P62113 [chloroplast] => O2, oxygen [chloroplast] + 4 H+, proton [thylakoidLumen] + 2 Plastoquinol-9 [chloroplast]
   Genes: ATTanz_1_CG10360 and ATTanz_1_CG10590 and ATTanz_1_CG10730 and ATTanz_1_CG11260 and ATTanz_1_1G15490 and ATTanz_1_1G42390 and ATTanz_1_1G59910 and ATTanz_1_1G70640 and ATTanz_1_2G14190 and ATTanz_1_2G29960 and ATTanz_1_3G30260 and ATTanz_1_3G46540 and ATTanz_1_4G28350 and AtCg00070 and AtCg00080 and AtCg00220 and AtCg00270 and AtCg00300 and AtCg00550 and AtCg00560 and AtCg00570 and AtCg00580 and AtCg00690 and AtCg00700

2518. photosystem II, EC 1.10.3.9
   2 H2O, water [chloroplast] + 4 H+, proton [chloroplast] + 4 Photon [chloroplast] + 2 Plastoquinone-9 [chloroplast] + 0.00847227 prot_G00024 [chloroplast] + 0.00585607 prot_G00137 [chloroplast] + 0.00852701 prot_G00232 [chloroplast] + 0.0043989 prot_G00284 [chloroplast] + 0.00411388 prot_G00503 [chloroplast] + 0.00354605 prot_G00579 [chloroplast] + 0.0105973 prot_G00800 [chloroplast] + 0.00334461 prot_G00816 [chloroplast] + 0.00721216 prot_G01079 [chloroplast] + 0.0118793 prot_G01575 [chloroplast] + 0.0033811 prot_G01636 [chloroplast] + 0.0170967 prot_G01673 [chloroplast] + 0.0266649 prot_G01698 [chloroplast] + 0.0144323 prot_P56761 [chloroplast] + 0.00342562 prot_P56779 [chloroplast] + 0.00150243 prot_P56781 [chloroplast] + 0.0025454 prot_P56782 [chloroplast] + 0.00239724 prot_P56790 [chloroplast] + 0.00163125 prot_P60129 [chloroplast] + 0.00139477 prot_P61839 [chloroplast] + 0.00161446 prot_P62095 [chloroplast] + 0.00152104 prot_P62100 [chloroplast] + 0.00138054 prot_P62109 [chloroplast] + 0.00172321 prot_P62113 [chloroplast] => O2, oxygen [chloroplast] + 4 H+, proton [thylakoidLumen] + 2 Plastoquinol-9 [chloroplast]
   Genes: ATTanz_1_CG10110 and ATTanz_1_CG10540 and ATTanz_1_CG11040 and ATTanz_1_CG11250 and ATTanz_1_1G15490 and ATTanz_1_1G42390 and ATTanz_1_1G59910 and ATTanz_1_1G70640 and ATTanz_1_2G14190 and ATTanz_1_2G29960 and ATTanz_1_3G30260 and ATTanz_1_3G46540 and ATTanz_1_4G28350 and AtCg00070 and AtCg00080 and AtCg00220 and AtCg00270 and AtCg00300 and AtCg00550 and AtCg00560 and AtCg00570 and AtCg00580 and AtCg00690 and AtCg00700